Secondary Metabolites: Enterobacterial Common Antigen Biosynthesis (SMP0459748)

Organism: Escherichia sp. 1_1_43
Category: Metabolite Pathway / Metabolic
Propagated by homology from SMP0000975

Description:
The biosynthesis of a enterobacterial common antigen can begin with a di-trans,octa-cis-undecaprenyl phosphate interacts with a Uridine diphosphate-N-acetylglucosamine through undecaprenyl-phosphate α-N-acetylglucosaminyl transferase resulting in a N-acetyl-α-D-glucosaminyl-diphospho-ditrans,octacis-undecaprenol and a Uridine 5'-monophosphate. The N-acetyl-α-D-glucosaminyl-diphospho-ditrans,octacis-undecaprenol then reacts with an UDP-ManNAcA from the Amino sugar and nucleotide sugar metabolism pathway. This reaction is metabolized by a UDP-N-acetyl-D-mannosaminuronic acid transferase resulting in a uridine 5' diphosphate, a hydrogen ion and a Undecaprenyl N-acetyl-glucosaminyl-N-acetyl-mannosaminuronate-4-acetamido-4,6-dideoxy-D-galactose pyrophosphate. Glucose 1 phosphate can be metabolize by interacting with a hydrogen ion and a thymidine 5-triphosphate by either reacting with a dTDP-glucose pyrophosphorylase or a dTDP-glucose pyrophosphorylase 2 resulting in the release of a pyrophosphate and a dTDP-D-glucose. The latter compound is then dehydrated through an dTDP-glucose 4,6-dehydratase 2 resulting in water and dTDP-4-dehydro-6-deoxy-D-glucose. The latter compound interacts with L-glutamic acid through a dTDP-4-dehydro-6-deoxy-D-glucose transaminase resulting in the release of oxoglutaric acid and dTDP-thomosamine. The latter compound interacts with acetyl-coa through a dTDP-fucosamine acetyltransferase resulting in a Coenzyme A, a hydrogen Ion and a TDP-Fuc4NAc. Undecaprenyl N-acetyl-glucosaminyl-N-acetyl-mannosaminuronate-4-acetamido-4,6-dideoxy-D-galactose pyrophosphate then interacts with a TDP--Fuc4NAc through a 4-acetamido-4,6-dideoxy-D-galactose transferase resulting in a hydrogen ion, a dTDP and a Undecaprenyl N-acetyl-glucosaminyl-N-acetyl-mannosaminuronate-4-acetamido-4,6-dideoxy-D-galactose pyrophosphate. This compound is then transported through a protein wzxE into the periplasmic space so that it can be incorporated into the outer membrane.